A KEGG organism pathway
Organism: Cyprinodon tularosa (White Sands pupfish) (Eukaryotes > Animals > Fishes > other Teleostei)
Projected from a reference pathway through KEGG orthologs, so not all of it need apply to this organism.

Reaction sequence 1
1. Glycerone phosphate <=> D-Glyceraldehyde 3-phosphate. D-Glyceraldehyde 3-phosphate <=> Glycerone phosphate (R01015, EC 5.3.1.1). Catalysed by triosephosphate isomerase (TIM): tpi1b (119783116), 119794988.
2. D-Glyceraldehyde 3-phosphate <=> 3-Phospho-D-glyceroyl phosphate. D-Glyceraldehyde 3-phosphate + Orthophosphate + NAD+ <=> 3-Phospho-D-glyceroyl phosphate + NADH + H+ (R01061, EC 1.2.1.12). Catalysed by glyceraldehyde 3-phosphate dehydrogenase (phosphorylating): gapdh (119783089), 119795068.
3. 3-Phospho-D-glyceroyl phosphate <=> 3-Phospho-D-glycerate. ATP + 3-Phospho-D-glycerate <=> ADP + 3-Phospho-D-glyceroyl phosphate (R01512, EC 2.7.2.3). Catalysed by phosphoglycerate kinase: pgk1 (119774439).
4. 3-Phospho-D-glycerate <=> 2-Phospho-D-glycerate. 2-Phospho-D-glycerate <=> 3-Phospho-D-glycerate (R01518, EC 5.4.2.11). Catalysed by 2,3-bisphosphoglycerate-dependent phosphoglycerate mutase: pgam1b (119774365), 119788577, pgam2 (119792392).
5. 2-Phospho-D-glycerate <=> Phosphoenolpyruvate. 2-Phospho-D-glycerate <=> Phosphoenolpyruvate + H2O (R00658, EC 4.2.1.11). Catalysed by enolase 1/2/3: eno3 (119778322), 119783128, eno1b (119785266), eno2 (119795052), eno1a (119797071).
6. Phosphoenolpyruvate => Pyruvate. ATP + Pyruvate <=> ADP + Phosphoenolpyruvate (R00200, EC 2.7.1.40). Catalysed by pyruvate kinase: pklr (119783081), 119787372, pkma (119795128).

Reaction sequence 2
1. Ammonia => Carbamoyl phosphate. 2 ATP + Ammonia + CO2 + H2O <=> 2 ADP + Orthophosphate + Carbamoyl phosphate (R00149, EC 6.3.4.16). Catalysed by carbamoyl-phosphate synthase (ammonia): cps1 (119798621).
2. Carbamoyl phosphate + L-Ornithine => L-Citrulline. Carbamoyl phosphate + L-Ornithine <=> Orthophosphate + L-Citrulline (R01398, EC 2.1.3.3). Catalysed by ornithine carbamoyltransferase: otc (119786337).
3. L-Citrulline + L-Aspartate => N-(L-Arginino)succinate. ATP + L-Citrulline + L-Aspartate <=> AMP + Diphosphate + N-(L-Arginino)succinate (R01954, EC 6.3.4.5). Catalysed by argininosuccinate synthase: ass1 (119794654).
4. N-(L-Arginino)succinate => L-Arginine + Fumarate. N-(L-Arginino)succinate <=> Fumarate + L-Arginine (R01086, EC 4.3.2.1). Catalysed by argininosuccinate lyase: asl (119792699).
5. L-Arginine => L-Ornithine + Urea. L-Arginine + H2O <=> L-Ornithine + Urea (R00551, EC 3.5.3.1). Catalysed by arginase: arg1 (119772968), arg2 (119794971).

Reaction sequence 3
1. D-Fructose 6-phosphate + D-Glyceraldehyde 3-phosphate <=> D-Erythrose 4-phosphate + D-Xylulose 5-phosphate (R01067, EC 2.2.1.1). Catalysed by transketolase: 119779998, tktb (119784324), 119789260.
2. D-Erythrose 4-phosphate + D-Fructose 6-phosphate <=> Sedoheptulose 7-phosphate + D-Glyceraldehyde 3-phosphate. Sedoheptulose 7-phosphate + D-Glyceraldehyde 3-phosphate <=> D-Erythrose 4-phosphate + D-Fructose 6-phosphate (R08575, EC 2.2.1.2). Catalysed by transaldolase: taldo1 (119774685).
3. Sedoheptulose 7-phosphate + D-Glyceraldehyde 3-phosphate <=> D-Ribose 5-phosphate + D-Xylulose 5-phosphate (R01641, EC 2.2.1.1). Catalysed by transketolase: 119779998, tktb, 119789260.
4. D-Xylulose 5-phosphate <=> D-Ribulose 5-phosphate. D-Ribulose 5-phosphate <=> D-Xylulose 5-phosphate (R01529, EC 5.1.3.1). Catalysed by ribulose-phosphate 3-epimerase: rpe (119788767).
5. D-Ribulose 5-phosphate <=> D-Ribose 5-phosphate. D-Ribose 5-phosphate <=> D-Ribulose 5-phosphate (R01056, EC 5.3.1.6). Catalysed by ribose 5-phosphate isomerase A: rpia (119796216).

Reaction sequence 4
1. Oxaloacetate + Acetyl-CoA => Citrate. Citrate + CoA <=> Acetyl-CoA + H2O + Oxaloacetate (R00351, EC 2.3.3.1). Catalysed by citrate synthase: cs (119799396).
2. Citrate => Isocitrate. Citrate <=> cis-Aconitate + H2O (R01325, EC 4.2.1.3). Catalysed by aconitate hydratase: aco1 (119772151), aco2 (119790988), 119799387. Then: Isocitrate <=> cis-Aconitate + H2O (R01900, EC 4.2.1.3). Catalysed by aconitate hydratase: aco1, aco2, 119799387. Alternatively: Citrate <=> Isocitrate (R01324, EC 4.2.1.3). Catalysed by aconitate hydratase: aco1, aco2, 119799387.
3. Isocitrate => 2-Oxoglutarate. Isocitrate + NADP+ <=> Oxalosuccinate + NADPH + H+ (R01899, EC 1.1.1.42). Catalysed by isocitrate dehydrogenase: idh2 (119772344), idh1 (119778464), 119788504, 119796212. Then: Oxalosuccinate <=> 2-Oxoglutarate + CO2 (R00268, EC 1.1.1.42). Catalysed by isocitrate dehydrogenase: idh2, idh1, 119788504, 119796212. Alternatively: Isocitrate + NADP+ <=> 2-Oxoglutarate + CO2 + NADPH + H+ (R00267, EC 1.1.1.42). Catalysed by isocitrate dehydrogenase: idh2, idh1, 119788504, 119796212. Alternatively: Isocitrate + NAD+ <=> 2-Oxoglutarate + CO2 + NADH + H+ (R00709, EC 1.1.1.41). Catalysed by isocitrate dehydrogenase (NAD+): idh3a (119771460), idh3g (119782219), idh3b (119790131).

Reaction sequence 5
1. 3-Phospho-D-glycerate <=> 3-Phosphonooxypyruvate. 3-Phospho-D-glycerate + NAD+ <=> 3-Phosphonooxypyruvate + NADH + H+ (R01513, EC 1.1.1.95). Catalysed by D-3-phosphoglycerate dehydrogenase / 2-oxoglutarate reductase: phgdh (119793905).
2. 3-Phosphonooxypyruvate <=> O-Phospho-L-serine. O-Phospho-L-serine + 2-Oxoglutarate <=> 3-Phosphonooxypyruvate + L-Glutamate (R04173, EC 2.6.1.52). Catalysed by phosphoserine aminotransferase: psat1 (119778194).
3. O-Phospho-L-serine => L-Serine. O-Phospho-L-serine + H2O <=> L-Serine + Orthophosphate (R00582, EC 3.1.3.3). Catalysed by phosphoserine phosphatase: psph (119782826).

Reaction sequence 6
1. L-Glutamate => L-Glutamyl 5-phosphate. ATP + L-Glutamate <=> ADP + L-Glutamyl 5-phosphate (R00239, EC 2.7.2.11). Catalysed by delta-1-pyrroline-5-carboxylate synthetase: aldh18a1 (119774904), 119789670.
2. L-Glutamyl 5-phosphate => L-Glutamate 5-semialdehyde. L-Glutamate 5-semialdehyde + Orthophosphate + NADP+ <=> L-Glutamyl 5-phosphate + NADPH + H+ (R03313, EC 1.2.1.41). Catalysed by delta-1-pyrroline-5-carboxylate synthetase: aldh18a1, 119789670.
3. L-Glutamate 5-semialdehyde => (S)-1-Pyrroline-5-carboxylate. L-Glutamate 5-semialdehyde <=> (S)-1-Pyrroline-5-carboxylate + H2O (R03314). Non-enzymatic.
4. (S)-1-Pyrroline-5-carboxylate => L-Proline. L-Proline + NADP+ <=> (S)-1-Pyrroline-5-carboxylate + NADPH + H+ (R01251, EC 1.5.1.2). Catalysed by pyrroline-5-carboxylate reductase: pycr1a (119778284), pycr1b (119783259), pycr3 (119787624).

Reaction sequence 7
1. L-Serine + L-Homocysteine => L-Cystathionine. L-Serine + L-Homocysteine <=> L-Cystathionine + H2O (R01290, EC 4.2.1.22). Catalysed by cystathionine beta-synthase: cbsb (119786333), 119791185.
2. L-Cystathionine => L-Cysteine. L-Cystathionine + H2O <=> L-Cysteine + Ammonia + 2-Oxobutanoate (R01001, EC 4.4.1.1). Catalysed by cystathionine gamma-lyase: cth (119794238).

Further reactions
* 3-Methyl-2-oxobutanoic acid <=> L-Valine. L-Valine + 2-Oxoglutarate <=> 3-Methyl-2-oxobutanoic acid + L-Glutamate (R01214, EC 2.6.1.42). Catalysed by branched-chain amino acid aminotransferase: bcat1 (119784923), bcat2 (119789970).
* (S)-3-Methyl-2-oxopentanoic acid <=> L-Isoleucine. L-Isoleucine + 2-Oxoglutarate <=> (S)-3-Methyl-2-oxopentanoic acid + L-Glutamate (R02199, EC 2.6.1.42). Catalysed by branched-chain amino acid aminotransferase: bcat1, bcat2.
* L-Homocysteine => L-Methionine. 5-Methyltetrahydrofolate + L-Homocysteine <=> Tetrahydrofolate + L-Methionine (R00946, EC 2.1.1.13). Catalysed by 5-methyltetrahydrofolate--homocysteine methyltransferase: mtr (119795752).
* L-Glutamate => N-Acetyl-L-glutamate. Acetyl-CoA + L-Glutamate <=> CoA + N-Acetyl-L-glutamate (R00259, EC 2.3.1.1). Catalysed by N-acetylglutamate synthase: nags (119777868).
* L-Threonine => 2-Oxobutanoate. L-Threonine <=> 2-Oxobutanoate + Ammonia (R00996, EC 4.3.1.19). Catalysed by threonine dehydratase: 119792741; L-serine/L-threonine ammonia-lyase: sdsl (119777332), 119783927.
* L-Methionine => S-Adenosyl-L-methionine. Orthophosphate + Diphosphate + S-Adenosyl-L-methionine <=> ATP + L-Methionine + H2O (R00177, EC 2.5.1.6). Catalysed by S-adenosylmethionine synthetase: mat2aa (119771591), mat2al (119784755), mat2b (119785609), mat1a (119788574), mat2ab (119790112).
* N-Acetylornithine => L-Ornithine. N-Acetylornithine + H2O <=> Acetate + L-Ornithine (R00669, EC 3.5.1.14). Catalysed by aminoacylase: 119779981.
* D-Fructose 6-phosphate <=> D-Fructose 1,6-bisphosphate. ATP + D-Fructose 6-phosphate <=> ADP + D-Fructose 1,6-bisphosphate (R00756, EC 2.7.1.11). Catalysed by 6-phosphofructokinase 1: pfkla (119771915), pfkmb (119776687), pfkma (119782232), pfkpa (119787941), 119788873.
* D-Fructose 1,6-bisphosphate <=> D-Glyceraldehyde 3-phosphate. D-Fructose 1,6-bisphosphate <=> Glycerone phosphate + D-Glyceraldehyde 3-phosphate (R01068, EC 4.1.2.13). Catalysed by fructose-bisphosphate aldolase, class I: aldocb (119775860), aldob (119777921), aldoca (119795354), aldoab (119796748).
* Phenylpyruvate => L-Phenylalanine. L-Phenylalanine + 2-Oxoglutarate <=> Phenylpyruvate + L-Glutamate (R00694, EC 2.6.1.1). Catalysed by aspartate aminotransferase, cytoplasmic: 119773780, got1 (119790716); aspartate aminotransferase, mitochondrial: got2b (119798956).
* 3-(4-Hydroxyphenyl)pyruvate => L-Tyrosine. L-Tyrosine + 2-Oxoglutarate <=> 3-(4-Hydroxyphenyl)pyruvate + L-Glutamate (R00734, EC 2.6.1.1). Catalysed by aspartate aminotransferase, cytoplasmic: 119773780, got1; aspartate aminotransferase, mitochondrial: got2b.
* D-Ribose 5-phosphate => 5-Phospho-alpha-D-ribose 1-diphosphate. ATP + D-Ribose 5-phosphate <=> AMP + 5-Phospho-alpha-D-ribose 1-diphosphate (R01049, EC 2.7.6.1). Catalysed by ribose-phosphate pyrophosphokinase: 119792317, prps1b (119792494).
* Pyruvate => Oxaloacetate. ATP + Pyruvate + HCO3- <=> ADP + Orthophosphate + Oxaloacetate (R00344, EC 6.4.1.1). Catalysed by pyruvate carboxylase: pcxb (119776388).
* L-Aspartate <=> Oxaloacetate. L-Aspartate + 2-Oxoglutarate <=> Oxaloacetate + L-Glutamate (R00355, EC 2.6.1.1). Catalysed by aspartate aminotransferase, cytoplasmic: 119773780, got1; aspartate aminotransferase, mitochondrial: got2b.
* L-Aspartate => L-Asparagine. ATP + L-Aspartate + L-Glutamine + H2O <=> AMP + Diphosphate + L-Asparagine + L-Glutamate (R00578, EC 6.3.5.4). Catalysed by asparagine synthase (glutamine-hydrolysing): asns (119783322).
* L-Glutamate => L-Glutamine. ATP + L-Glutamate + Ammonia <=> ADP + Orthophosphate + L-Glutamine (R00253, EC 6.3.1.2). Catalysed by glutamine synthetase: 119772079, glula (119786160), glulb (119797203).
* L-Threonine <=> Glycine. L-Threonine <=> Glycine + Acetaldehyde (R00751, EC 4.1.2.48). Catalysed by threonine aldolase: tha1 (119793598).
* Glycine <=> L-Serine. 5,10-Methylenetetrahydrofolate + Glycine + H2O <=> Tetrahydrofolate + L-Serine (R00945, EC 2.1.2.1). Catalysed by glycine hydroxymethyltransferase: 119771275, 119771298, 119789243, shmt2 (119792866), shmt1 (119799534).
* L-Serine => Pyruvate. L-Serine <=> Pyruvate + Ammonia (R00220, EC 4.3.1.17, 4.3.1.19). Catalysed by threonine dehydratase: 119792741; L-serine/L-threonine ammonia-lyase: sdsl, 119783927.
* 2-Oxoglutarate <=> L-Glutamate. L-Alanine + 2-Oxoglutarate <=> Pyruvate + L-Glutamate (R00258, EC 2.6.1.2). Catalysed by alanine transaminase: si:ch211-217a12.1 (119773502), 119787632, 119787633, gpt (119794170), 119795664.
* (S)-1-Pyrroline-5-carboxylate => L-Proline. L-Proline + NAD+ <=> (S)-1-Pyrroline-5-carboxylate + NADH + H+ (R01248, EC 1.5.1.2). Catalysed by pyrroline-5-carboxylate reductase: pycr1a, pycr1b, pycr3.
* L-Phenylalanine => L-Tyrosine. Tetrahydrobiopterin + L-Phenylalanine + Oxygen <=> Dihydrobiopterin + L-Tyrosine + H2O (R01795, EC 1.14.16.1). Catalysed by phenylalanine-4-hydroxylase: pah (119781052).
* L-Leucine <=> 4-Methyl-2-oxopentanoate. L-Leucine + 2-Oxoglutarate <=> 4-Methyl-2-oxopentanoate + L-Glutamate (R01090, EC 2.6.1.42). Catalysed by branched-chain amino acid aminotransferase: bcat1, bcat2.

Name of this pathway: Biosynthesis of amino acids - Cyprinodon tularosa (White Sands pupfish)
KEGG pathway ctul01230
Class: Pathway map

Modules complete in this genome
* Serine biosynthesis, glycerate-3P => serine (M00020)
* Urea cycle (M00029)
* Cysteine biosynthesis, homocysteine + serine => cysteine (M00338)
* Citrate cycle, first carbon oxidation, oxaloacetate => 2-oxoglutarate (M00010)
* Glycolysis, core module involving three-carbon compounds (M00002)
* PRPP biosynthesis, ribose-5P => PRPP (M00005)
* Pentose phosphate pathway, non-oxidative phase, fructose-6P => ribose-5P (M00007)
* Proline biosynthesis, glutamate => proline (M00015)
* Arginine biosynthesis, ornithine => arginine (M00844)
